photorespiration in Arabidopsis thaliana
Subsystem of Arnold2014_WT_Cntl_Loopless_100220 (HAHerrmann/FluxSamplingCol0Fum2), a genome-scale metabolic model of Arabidopsis thaliana. It holds 11 reactions and 29 genes.

1. RuBisCO, EC 4.1.1.39
   Ribulose 1,5-bisphosphate + O2, oxygen => 2 H+, proton + 2-Phosphoglycolate + 3-Phosphoglycerate  (chloroplast)
   Genes: 8*(rbcL) and 8*(RBCS1B or RBCS2B or RBCS1A or RBCS3B)

2. PGCA phosphorylase, EC 3.1.3.18
   2-Phosphoglycolate + H2O, water => Glycolate + Orthophosphate  (chloroplast)
   Genes: PGLP1 or AT5G36790 or PGLP2

3. Catalase, EC 1.11.1.6
   2 Hydrogen peroxide => O2, oxygen + 2 H2O, water  (peroxisome)
   Genes: 4*(CAT3 or CAT1 or CAT2) Closed in the default model.

4. GCA oxidase, EC 1.1.3.15
   Glycolate + O2, oxygen => Glyoxylate + Hydrogen peroxide  (peroxisome)
   Genes: GOX1 or GOX2 or HAOX2 or GOX3 Closed in the default model.

5. Mal dehydrogenase, EC 1.1.1.37
   Malate + NAD+ => Oxaloacetate + H+, proton + NADH  (peroxisome)
   Genes: PMDH1 or PMDH2 Closed in the default model.

6. GCEA dehydrogenase, EC 1.1.1.29
   NADH + Hydroxypyruvate + H+, proton => NAD+ + Glycerate  (peroxisome)
   Genes: HPR Closed in the default model.

7. GCEA kinase, EC 2.7.1.31
   ATP + Glycerate => H+, proton + 3-Phosphoglycerate + ADP  (chloroplast)
   Genes: AT1G80380 Closed in the default model.

8. Gly dehydrogenase, EC 1.4.4.2
   H+, proton + Lipoylprotein + Glycine => CO2, carbon dioxide + Aminomethyldihydrolipoylprotein  (mitochondrion)
   Genes: 2*(GLDP1 or GLDP2)

9. Aminomethyltransferase, EC 2.1.2.10
   Aminomethyldihydrolipoylprotein + 5,6,7,8-Tetrahydrofolate => 5,10-Methylenetetrahydrofolate + Ammonia + Dihydrolipolprotein  (mitochondrion)
   Genes: AT1G11860

10. DHL dehydrogenase, EC 1.8.1.4
   NAD+ + Dihydrolipolprotein => Lipoylprotein + H+, proton + NADH  (mitochondrion)
   Genes: 2*(mtLPD1 or mtLPD2)

11. Gly hydroxymethyltransferase, EC 2.1.2.1
   H2O, water + Glycine + 5,10-Methylenetetrahydrofolate <=> Serine + 5,6,7,8-Tetrahydrofolate  (mitochondrion)
   Genes: 4*(SHM1 or SHM2)

Genes: 8*, rbcL, RBCS1B, RBCS2B, RBCS1A, RBCS3B, PGLP1, AT5G36790, PGLP2, GOX1, GOX2, HAOX2, GOX3, 4*, CAT3, CAT1, CAT2, 2*, GLDP1, GLDP2, AT1G11860, mtLPD1, mtLPD2, SHM1, SHM2, HPR, PMDH1, PMDH2, AT1G80380